# phospholipid biosynthesis CL(15:0cyclo/18:1(9Z)/16:0/16:0) (PW001165)

Organism: Escherichia coli K-12 MG1655
Source: ECMDB

## Proteins
1-acyl-sn-glycerol-3-phosphate acyltransferase (plsC, b3018, P26647); Acyl carrier protein (acpP, b1094, P0A6A8); CDP-diacylglycerol--glycerol-3-phosphate 3-phosphatidyltransferase (pgsA, b1912, P0ABF8); CDP-diacylglycerol--serine O-phosphatidyltransferase (pssA, b2585, P23830); Cardiolipin synthase C (clsC, b1046, P75919); Glycerol-3-phosphate acyltransferase (plsB, b4041, P0A7A7); Glycerol-3-phosphate dehydrogenase [NAD(P)+] (gpsA, b3608, P0A6S7); Phosphatidate cytidylyltransferase (cdsA, b0175, P0ABG1); Phosphatidylglycerophosphatase A (pgpA, b0418, P18200); Phosphatidylglycerophosphatase B (pgpB, b1278, P0A924); Phosphatidylserine decarboxylase proenzyme (psd, b4160, P0A8K1)

## Metabolites
CDP-DG(19:1(9Z)/18:1(9Z)); CL(15:0cyclo/18:1(9Z)/16:0/16:0); Carbon dioxide; Coenzyme A; Cytidine monophosphate; Cytidine triphosphate; DG(19:1(9Z)/18:1(9Z)/0:0); Dihydroxyacetone phosphate; Ethanolamine; Glycerol 3-phosphate; Hydrogen ion; L-Serine; LPA(18:1(9Z)/0:0); NADP; NADPH; Octadecenoyl-CoA (N-C18:1CoA); PE(15:0/18:1(9Z)); PG(16:0/16:0); PGP(16:0/16:0); PGP(18:1(9Z)/18:1(9Z)); PS(15:0/19:iso); PS(19:iso/18:1(9Z)); Phosphate; Pyrophosphate; Stearoyl-CoA; Water

## Reactions of these enzymes among the pathway's metabolites
1. Dihydroxyacetone phosphate + Hydrogen Ion + NADPH => NADP + Glycerol 3-phosphate; enzyme: Glycerol-3-phosphate dehydrogenase [NAD(P)+] (gpsA)
2. DG(19:1(9Z)/18:1(9Z)/0:0) + Hydrogen Ion + Cytidine triphosphate => Pyrophosphate + CDP-DG(19:1(9Z)/18:1(9Z)); enzyme: Phosphatidate cytidylyltransferase (cdsA)
3. CDP-DG(19:1(9Z)/18:1(9Z)) + Glycerol 3-phosphate => Hydrogen Ion + Cytidine monophosphate + PGP(18:1(9Z)/18:1(9Z)); enzyme: CDP-diacylglycerol--glycerol-3-phosphate 3-phosphatidyltransferase (pgsA)
4. CDP-DG(19:1(9Z)/18:1(9Z)) + Glycerol 3-phosphate => PGP(16:0/16:0) + Cytidine monophosphate + Hydrogen Ion; enzyme: CDP-diacylglycerol--glycerol-3-phosphate 3-phosphatidyltransferase (pgsA)
5. PGP(16:0/16:0) + Water => PG(16:0/16:0) + Phosphate; enzyme: Phosphatidylglycerophosphatase A (pgpA), Phosphatidylglycerophosphatase B (pgpB)